A KEGG organism pathway
Organism: Enterobacter sp. HNDS-6 (Prokaryotes > Bacteria > Enterobacteria > Enterobacter)
Projected from a reference pathway through KEGG orthologs, so not all of it need apply to this organism.
Only part of this genome's gene assignments is listed here.

[Reactions]
* dTDP-glucose => dTDP-4-oxo-6-deoxy-D-glucose. dTDP-glucose <=> dTDP-4-oxo-6-deoxy-D-glucose + H2O (R06513, EC 4.2.1.46). Catalysed by dTDP-glucose 4,6-dehydratase: rfbB (ABFI50_01560).
* dTDP-4-dehydro-beta-L-rhamnose => dTDP-L-rhamnose. dTDP-L-rhamnose + NADP+ <=> dTDP-4-dehydro-beta-L-rhamnose + NADPH + H+ (R02777, EC 1.1.1.133). Catalysed by dTDP-4-dehydrorhamnose reductase: rfbD (ABFI50_01555).
* D-Glucose 1-phosphate <=> D-Glucose 6-phosphate (R08639, EC 5.4.2.2). Catalysed by phosphoglucomutase: pgm (ABFI50_15435).
* 1D-myo-Inositol 3-phosphate => myo-Inositol. 1D-myo-Inositol 3-phosphate + H2O <=> myo-Inositol + Orthophosphate (R01187, EC 3.1.3.25). Catalysed by myo-inositol-1(or 4)-monophosphatase: suhB (ABFI50_03535).
* myo-Inositol => 2,4,6/3,5-Pentahydroxycyclohexanone. myo-Inositol + NAD+ <=> 2,4,6/3,5-Pentahydroxycyclohexanone + NADH + H+ (R01183, EC 1.1.1.18). Catalysed by myo-inositol 2-dehydrogenase / D-chiro-inositol 1-dehydrogenase: iolG (ABFI50_03325).
* D-Glucose => D-Glucose 6-phosphate. ATP + D-Glucose <=> ADP + D-Glucose 6-phosphate (R00299, EC 2.7.1.2). Catalysed by glucokinase: glk (ABFI50_02870).

The pathway described above: Streptomycin biosynthesis - Enterobacter sp. HNDS-6
KEGG pathway enth00521
Class: Metabolism > Biosynthesis of other secondary metabolites
